# Citrate cycle (TCA cycle) - Novosphingobium sp. Gsoil 351
KEGG pathway nog00020
Organism: Novosphingobium sp. Gsoil 351 (Prokaryotes > Bacteria > Alphaproteobacteria > Novosphingobium)
The steps and any description are KEGG's general ones. This genome's genes are matched to them by orthology.
Only part of this genome's gene assignments is listed here.
Class: Metabolism > Carbohydrate metabolism

The citrate cycle (TCA cycle, Krebs cycle) is an important aerobic pathway for the final steps of the oxidation of carbohydrates and fatty acids. The cycle starts with acetyl-CoA, the activated form of acetate, derived from glycolysis and pyruvate oxidation for carbohydrates and from beta oxidation of fatty acids. The two-carbon acetyl group in acetyl-CoA is transferred to the four-carbon compound of oxaloacetate to form the six-carbon compound of citrate. In a series of reactions two carbons in citrate are oxidized to CO2 and the reaction pathway supplies NADH for use in the oxidative phosphorylation and other metabolic processes. The pathway also supplies important precursor metabolites including 2-oxoglutarate. At the end of the cycle the remaining four-carbon part is transformed back to oxaloacetate. According to the genome sequence data, many organisms seem to lack genes for the full cycle, but contain genes for specific segments.

## Citrate cycle (TCA cycle, Krebs cycle) (module M00009, complete in this genome)
1. Acetyl-CoA + Oxaloacetate <=> Citrate. Citrate + CoA <=> Acetyl-CoA + H2O + Oxaloacetate (R00351, EC 2.3.3.1). Catalysed by citrate synthase: GKE62_04530.
2. Citrate <=> Isocitrate. Citrate <=> cis-Aconitate + H2O (R01325, EC 4.2.1.3). Catalysed by aconitate hydratase A / 2-methylisocitrate dehydratase: acnA (GKE62_11910). Then: Isocitrate <=> cis-Aconitate + H2O (R01900, EC 4.2.1.3). Catalysed by aconitate hydratase A / 2-methylisocitrate dehydratase: acnA. Alternatively: Citrate <=> Isocitrate (R01324, EC 4.2.1.3). Catalysed by aconitate hydratase A / 2-methylisocitrate dehydratase: acnA.
3. Isocitrate => 2-Oxoglutarate. Isocitrate + NADP+ <=> Oxalosuccinate + NADPH + H+ (R01899, EC 1.1.1.42). Catalysed by isocitrate dehydrogenase: GKE62_02785. Then: Oxalosuccinate <=> 2-Oxoglutarate + CO2 (R00268, EC 1.1.1.42). Catalysed by isocitrate dehydrogenase: GKE62_02785. Alternatively: Isocitrate + NADP+ <=> 2-Oxoglutarate + CO2 + NADPH + H+ (R00267, EC 1.1.1.42). Catalysed by isocitrate dehydrogenase: GKE62_02785.
4. 2-Oxoglutarate + Enzyme N6-(lipoyl)lysine => [Dihydrolipoyllysine-residue succinyltransferase] S-succinyldihydrolipoyllysine. 2-Oxoglutarate + Thiamin diphosphate <=> 3-Carboxy-1-hydroxypropyl-ThPP + CO2 (R00621, EC 1.2.4.2). Catalysed by 2-oxoglutarate dehydrogenase E1 component: GKE62_06825. Then: 3-Carboxy-1-hydroxypropyl-ThPP + Enzyme N6-(lipoyl)lysine <=> [Dihydrolipoyllysine-residue succinyltransferase] S-succinyldihydrolipoyllysine + Thiamin diphosphate (R03316, EC 1.2.4.2). Catalysed by 2-oxoglutarate dehydrogenase E1 component: GKE62_06825. Alternatively: 2-Oxoglutarate + Enzyme N6-(lipoyl)lysine <=> [Dihydrolipoyllysine-residue succinyltransferase] S-succinyldihydrolipoyllysine + CO2 (R01700, EC 1.2.4.2). Catalysed by 2-oxoglutarate dehydrogenase E1 component: GKE62_06825.
5. [Dihydrolipoyllysine-residue succinyltransferase] S-succinyldihydrolipoyllysine <=> Succinyl-CoA + Enzyme N6-(dihydrolipoyl)lysine. Succinyl-CoA + Enzyme N6-(dihydrolipoyl)lysine <=> CoA + [Dihydrolipoyllysine-residue succinyltransferase] S-succinyldihydrolipoyllysine (R02570, EC 2.3.1.61). Catalysed by 2-oxoglutarate dehydrogenase E2 component (dihydrolipoamide succinyltransferase): odhB (GKE62_06830).
6. Enzyme N6-(dihydrolipoyl)lysine <=> Enzyme N6-(lipoyl)lysine. Enzyme N6-(dihydrolipoyl)lysine + NAD+ <=> Enzyme N6-(lipoyl)lysine + NADH + H+ (R07618, EC 1.8.1.4). Catalysed by dihydrolipoyl dehydrogenase: lpdA (GKE62_00960), lpdA (GKE62_06835).
  Alternative to steps 4-5: 2-Oxoglutarate <=> Succinyl-CoA. 2 Reduced ferredoxin + Succinyl-CoA + CO2 + 2 H+ <=> 2 Oxidized ferredoxin + 2-Oxoglutarate + CoA (R01197, EC 1.2.7.11, 1.2.7.3). Catalysed by 2-oxoglutarate/2-oxoacid ferredoxin oxidoreductase subunit beta: GKE62_03790.
7. Succinyl-CoA <=> Succinate. ATP + Succinate + CoA <=> ADP + Orthophosphate + Succinyl-CoA (R00405, EC 6.2.1.5). Catalysed by succinyl-CoA synthetase alpha subunit: sucD (GKE62_06820); succinyl-CoA synthetase beta subunit: sucC (GKE62_09880).
8. Succinate <=> Fumarate. Quinone + Succinate <=> Hydroquinone + Fumarate (R02164, EC 1.3.5.1). Catalysed by succinate dehydrogenase flavoprotein subunit: GKE62_04085; succinate dehydrogenase iron-sulfur subunit: sdhB (GKE62_00275); succinate dehydrogenase cytochrome b subunit: sdhC (GKE62_04095); succinate dehydrogenase membrane anchor subunit: sdhD (GKE62_04090).
9. Fumarate <=> (S)-Malate. (S)-Malate <=> Fumarate + H2O (R01082, EC 4.2.1.2). Catalysed by fumarate hydratase, class I: GKE62_10225.
10. (S)-Malate <=> Oxaloacetate. (S)-Malate + NAD+ <=> Oxaloacetate + NADH + H+ (R00342, EC 1.1.1.37). Catalysed by malate dehydrogenase: mdh (GKE62_06815).

## Pyruvate oxidation, pyruvate => acetyl-CoA (module M00307, complete in this genome)
1. Pyruvate + Thiamin diphosphate => 2-(alpha-Hydroxyethyl)thiamine diphosphate. Pyruvate + Thiamin diphosphate <=> 2-(alpha-Hydroxyethyl)thiamine diphosphate + CO2 (R00014, EC 1.2.4.1). Catalysed by pyruvate dehydrogenase E1 component subunit alpha: pdhA (GKE62_03935); pyruvate dehydrogenase E1 component: GKE62_15890.
2. 2-(alpha-Hydroxyethyl)thiamine diphosphate + Enzyme N6-(lipoyl)lysine <=> [Dihydrolipoyllysine-residue acetyltransferase] S-acetyldihydrolipoyllysine + Thiamin diphosphate (R03270, EC 1.2.4.1). Catalysed by pyruvate dehydrogenase E1 component subunit alpha: pdhA; pyruvate dehydrogenase E1 component: GKE62_15890.
3. [Dihydrolipoyllysine-residue acetyltransferase] S-acetyldihydrolipoyllysine <=> Acetyl-CoA + Enzyme N6-(dihydrolipoyl)lysine. Acetyl-CoA + Enzyme N6-(dihydrolipoyl)lysine <=> CoA + [Dihydrolipoyllysine-residue acetyltransferase] S-acetyldihydrolipoyllysine (R02569, EC 2.3.1.12). Catalysed by pyruvate dehydrogenase E2 component (dihydrolipoyllysine-residue acetyltransferase): GKE62_00945.
  Alternative to steps 1-3: Pyruvate => Acetyl-CoA. Pyruvate + CoA + NAD+ <=> Acetyl-CoA + CO2 + NADH + H+ (R00209, EC 1.2.1.104). Catalysed by pyruvate dehydrogenase E1 component subunit alpha: pdhA; pyruvate dehydrogenase E1 component: GKE62_15890; dihydrolipoyl dehydrogenase: lpdA; pyruvate dehydrogenase E2 component (dihydrolipoyllysine-residue acetyltransferase): GKE62_00945. Alternatively: 2 Reduced ferredoxin + Acetyl-CoA + CO2 + 2 H+ <=> 2 Oxidized ferredoxin + Pyruvate + CoA (R01196, EC 1.2.7.11). Catalysed by 2-oxoglutarate/2-oxoacid ferredoxin oxidoreductase subunit beta: GKE62_03790.
4. Enzyme N6-(dihydrolipoyl)lysine <=> Enzyme N6-(lipoyl)lysine. Reaction R07618 (lpdA), as in step 6 of module M00009.

## Modules complete in this genome
  Citrate cycle, first carbon oxidation, oxaloacetate => 2-oxoglutarate (M00010)
  Citrate cycle, second carbon oxidation, 2-oxoglutarate => oxaloacetate (M00011)
  Citrate cycle (TCA cycle, Krebs cycle) (M00009)
  Pyruvate oxidation, pyruvate => acetyl-CoA (M00307)
